One subsystem of bin48.mdl (vicru93/Community-scale-metabolic-modelling-in-AD), a genome-scale metabolic model of an organism or community that the file does not name: 6 reactions and 13 genes.
The model file names no subsystems; reactions are grouped by the subsystem or pathway that their identifiers have in BiGG, VMH, KEGG or MetaCyc, so a group may be only a fragment of its pathway.

1. UDP-N-acetylmuramoyl-L-alanyl-D-glutamyl-L-lysine:alanyl-D-alanine, EC 6.3.2.10
   ATP + Ala-Ala + UDP-N-acetylmuramoyl-L-alanyl-gamma-D-glutamyl-L-lysine -> ADP + Phosphate + H+ + UDPMurAc(oyl-L-Ala-D-gamma-Glu-L-Lys-D-Ala-D-Ala)  (cytosol)
   Genes: bin48.fa_assembly.RAST.CDS.94_mRNA and bin48.fa_assembly.RAST.CDS.247 and bin48.fa_assembly.RAST.CDS.94 and bin48.fa_assembly.RAST.CDS.957_mRNA and bin48.fa_assembly.RAST.CDS.957

2. UDPMurAc(oyl-L-Ala-D-gamma-Glu-L-Lys-D-Ala-D-Ala):undecaprenyl-phosphate phospho-N-acetylmuramoyl-pentapeptide-transferase, EC 2.7.8.13
   Undecaprenylphosphate + UDPMurAc(oyl-L-Ala-D-gamma-Glu-L-Lys-D-Ala-D-Ala) <-> UMP + MurAc(oyl-L-Ala-D-gamma-Glu-L-Lys-D-Ala-D-Ala)-diphospho- undecaprenol  (cytosol)
   Genes: bin48.fa_assembly.RAST.CDS.10 and bin48.fa_assembly.RAST.CDS.10_mRNA and bin48.fa_assembly.RAST.CDS.11 and bin48.fa_assembly.RAST.CDS.11_mRNA

3. UDP-N-acetylmuramoyl-L-alanyl-gamma-D-glutamyl-meso-2,6-diaminopimeloyl-D-alanyl-D-alanine:undecaprenyl-phosphate phospho-N-acetylmuramoyl-pentapeptide-transferase, EC 2.7.8.13
   Undecaprenylphosphate + UDP-N-acetylmuramoyl-L-alanyl-D-glutamyl-6-carboxy-L-lysyl-D-alanyl- D-alanine <-> UMP + Undecaprenyl-diphospho-N-acetylmuramoyl-L-alanyl-D-glutamyl-meso-2-6-diaminopimeloyl-D-alanyl-D-alanine  (cytosol)
   Genes: bin48.fa_assembly.RAST.CDS.10 and bin48.fa_assembly.RAST.CDS.10_mRNA and bin48.fa_assembly.RAST.CDS.11 and bin48.fa_assembly.RAST.CDS.11_mRNA

4. UDP-N-acetyl-D-glucosamine:undecaprenyl-diphospho-N-acetylmuramoyl-L-alanyl-gamma-D-glutamyl-meso-2,6-diaminopimeloyl-D-alanyl-D-alanine 4-beta-N-acetylglucosaminlytransferase, EC 2.4.1.227
   UDP-N-acetylglucosamine + Undecaprenyl-diphospho-N-acetylmuramoyl-L-alanyl-D-glutamyl-meso-2-6-diaminopimeloyl-D-alanyl-D-alanine <-> UDP + Undecaprenyl-diphospho-N-acetylmuramoyl--N-acetylglucosamine-L-ala-D-glu-meso-2-6-diaminopimeloyl-D-ala-D-ala  (cytosol)
   Genes: bin48.fa_assembly.RAST.CDS.626_mRNA and bin48.fa_assembly.RAST.CDS.626

5. UDP-N-acetyl-D-glucosamine:N-acetyl-alpha-D-muramyl(oyl-L-Ala-gamma-D-Glu-L-Lys-D-Ala-D-Ala)-diphosphoundecaprenol 4-beta-N-acetylglucosaminlytransferase, EC 2.4.1.227
   UDP-N-acetylglucosamine + MurAc(oyl-L-Ala-D-gamma-Glu-L-Lys-D-Ala-D-Ala)-diphospho- undecaprenol <-> UDP + Undecaprenyl-diphospho-N-acetylmuramoyl-(N-acetylglucosamine)-L-alanyl-gamma-D-glutamyl-L-lysyl-D-alanyl-D-alanine  (cytosol)
   Genes: bin48.fa_assembly.RAST.CDS.626_mRNA and bin48.fa_assembly.RAST.CDS.626

6. Undecaprenyl-diphosphate phosphohydrolase, EC 3.6.1.27
   H2O + Bactoprenyl diphosphate -> Phosphate + 2 H+ + Undecaprenylphosphate  (cytosol)
   Genes: bin48.fa_assembly.RAST.CDS.773 and bin48.fa_assembly.RAST.CDS.773_mRNA

Subsystem: Peptidoglycan biosynthesis